Estrogen metabolism in Homo sapiens
Subsystem of blankName (saracardoso/Metabolic_Models), a genome-scale metabolic model of Homo sapiens. It holds 62 reactions and 71 genes.

1. MAR02029, EC 1.14.14.1
   2 H+ + O2 + testosterone → 19-hydroxytestosterone + H2O  (cytosol)
   Genes: CYP3A43 or CYP2D6 or CYP3A5 or CYP2C18 or CYP2E1 or CYP2J2 or CYP19A1 or CYP1B1 or CYP2C9 or CYP2C8 or CYP1A1 or CYP1A2 or CYP4B1 or CYP2U1 or CYP3A4 or CYP3A7 or CYP2C19 or CYP2S1 or CYP4F11 or CYP4Z1 or CYP4F12 or CYP4X1 or CYP4F8 or CYP2B6 or CYP2F1 or CYP2A13 or CYP2A7 or CYP2A6 or CYP3A7-CYP3A51P Closed in the default model.

2. MAR02030, EC 1.14.14.1
   19-hydroxytestosterone + 2 H+ + O2 → 19-oxo-testosterone + 2 H2O  (cytosol)
   Genes: CYP3A43 or CYP2D6 or CYP3A5 or CYP2C18 or CYP2E1 or CYP2J2 or CYP19A1 or CYP1B1 or CYP2C9 or CYP2C8 or CYP1A1 or CYP1A2 or CYP4B1 or CYP2U1 or CYP3A4 or CYP3A7 or CYP2C19 or CYP2S1 or CYP4F11 or CYP4Z1 or CYP4F12 or CYP4X1 or CYP4F8 or CYP2B6 or CYP2F1 or CYP2A13 or CYP2A7 or CYP2A6 or CYP3A7-CYP3A51P Closed in the default model.

3. MAR02031, EC 1.14.14.1
   19-oxo-testosterone + NADPH + O2 → estradiol-17beta + formate + H2O + NADP+  (cytosol)
   Genes: CYP3A43 or CYP2D6 or CYP3A5 or CYP2C18 or CYP2E1 or CYP2J2 or CYP19A1 or CYP1B1 or CYP2C9 or CYP2C8 or CYP1A1 or CYP1A2 or CYP4B1 or CYP2U1 or CYP3A4 or CYP3A7 or CYP2C19 or CYP2S1 or CYP4F11 or CYP4Z1 or CYP4F12 or CYP4X1 or CYP4F8 or CYP2B6 or CYP2F1 or CYP2A13 or CYP2A7 or CYP2A6 or CYP3A7-CYP3A51P Closed in the default model.

4. MAR02042, EC 1.14.14.1
   estradiol-17beta + H+ + NADPH + O2 → 2-hydroxyestradiol-17beta + H2O + NADP+  (cytosol)
   Genes: CYP3A43 or CYP2D6 or CYP3A5 or CYP2C18 or CYP2E1 or CYP2J2 or CYP19A1 or CYP1B1 or CYP2C9 or CYP2C8 or CYP1A1 or CYP1A2 or CYP4B1 or CYP2U1 or CYP3A4 or CYP3A7 or CYP2C19 or CYP2S1 or CYP4F11 or CYP4Z1 or CYP4F12 or CYP4X1 or CYP4F8 or CYP2B6 or CYP2F1 or CYP2A13 or CYP2A7 or CYP2A6
   Evidence: PMID 9380738

5. MAR02044, EC 2.1.1.6
   2-hydroxy-3-methoxy-17beta-estradiol + H+ + SAH ⇌ 2-hydroxyestradiol-17beta + SAM  (cytosol)
   Genes: COMT or LRRC51 or TOMT
   Evidence: PMID 9380738, 11559542, 9380738, 11559542, 11559542, 9380738, 9380738, 11559542

6. MAR02045, EC 2.1.1.6
   2-hydroxyestradiol-17beta + SAM ⇌ 2-methoxyestradiol-17beta + H+ + SAH  (cytosol)
   Genes: COMT or LRRC51 or TOMT
   Evidence: PMID 11559542

7. MAR02099, EC 1.11.1.7, 1.11.1.8, 1.11.2.2
   17beta-estradiol-2,3-semiquinone + 2 H2O ⇌ 2-hydroxyestradiol-17beta + H+ + H2O2  (cytosol)
   Genes: MPO or TPO or PRDX6 or EPX or LPO

8. MAR02046, EC 1.14.13.67
   estradiol-17beta + H+ + NADPH + O2 → 4-hydroxy-17beta-estradiol + H2O + NADP+  (cytosol)
   Genes: CYP3A4
   Evidence: PMID 1449532, 9380738, 9380738, 1449532, 1449532, 9380738, 9380738, 1449532 Closed in the default model.

9. MAR02048, EC 2.1.1.6
   4-hydroxy-17beta-estradiol + SAM ⇌ 4-methoxy-17beta-estradiol + H+ + SAH  (cytosol)
   Genes: COMT or LRRC51 or TOMT
   Evidence: PMID 9380738, 11559542, 11559542, 11559542, 11559542, 9380738, 9380738, 9380738

10. MAR02088, EC 1.11.1.7, 1.11.1.8, 1.11.2.2
   17beta-estradiol-3,4-semiquinone + 2 H2O ⇌ 4-hydroxy-17beta-estradiol + H2O2  (cytosol)
   Genes: MPO or TPO or PRDX6 or EPX or LPO

11. MAR02032, EC 1.14.14.1
   4-androstene-3,17-dione + 2 H+ + O2 → 19-hydroxyandrostenedione + H2O  (cytosol)
   Genes: CYP3A43 or CYP2D6 or CYP3A5 or CYP2C18 or CYP2E1 or CYP2J2 or CYP19A1 or CYP1B1 or CYP2C9 or CYP2C8 or CYP1A1 or CYP1A2 or CYP4B1 or CYP2U1 or CYP3A4 or CYP3A7 or CYP2C19 or CYP2S1 or CYP4F11 or CYP4Z1 or CYP4F12 or CYP4X1 or CYP4F8 or CYP2B6 or CYP2F1 or CYP2A13 or CYP2A7 or CYP2A6 or CYP3A7-CYP3A51P Closed in the default model.

12. MAR02033, EC 1.14.14.1
   19-hydroxyandrostenedione + 2 H+ + O2 → 19-oxoandrostenedione + 2 H2O  (cytosol)
   Genes: CYP3A43 or CYP2D6 or CYP3A5 or CYP2C18 or CYP2E1 or CYP2J2 or CYP19A1 or CYP1B1 or CYP2C9 or CYP2C8 or CYP1A1 or CYP1A2 or CYP4B1 or CYP2U1 or CYP3A4 or CYP3A7 or CYP2C19 or CYP2S1 or CYP4F11 or CYP4Z1 or CYP4F12 or CYP4X1 or CYP4F8 or CYP2B6 or CYP2F1 or CYP2A13 or CYP2A7 or CYP2A6 or CYP3A7-CYP3A51P Closed in the default model.

13. MAR02034, EC 1.14.14.1
   19-oxoandrostenedione + NADPH + O2 → estrone + formate + H2O + NADP+  (cytosol)
   Genes: CYP3A43 or CYP2D6 or CYP3A5 or CYP2C18 or CYP2E1 or CYP2J2 or CYP19A1 or CYP1B1 or CYP2C9 or CYP2C8 or CYP1A1 or CYP1A2 or CYP4B1 or CYP2U1 or CYP3A4 or CYP3A7 or CYP2C19 or CYP2S1 or CYP4F11 or CYP4Z1 or CYP4F12 or CYP4X1 or CYP4F8 or CYP2B6 or CYP2F1 or CYP2A13 or CYP2A7 or CYP2A6 or CYP3A7-CYP3A51P Closed in the default model.

14. MAR02036, EC 1.1.1.62
   estrone + H+ + NADPH → estradiol-17beta + NADP+  (cytosol)
   Genes: HSD17B6 or HSD17B2 or HSD17B1 or HSD17B7 or HSD17B12 or HSD17B11 or HSD17B8
   Evidence: PMID 19027824 Closed in the default model.

15. MAR02037, EC 2.8.2.4
   estrone + PAPS → estrone 3-sulfate + H+ + PAP  (cytosol)
   Genes: SULT1E1 or SULT1A1 or SULT1A3 Closed in the default model.

16. MAR02038, EC 3.1.6.1, 3.1.6.2
   estrone 3-sulfate + H2O → estrone + H+ + sulfate  (cytosol)
   Genes: ARSD or STS or ARSL

17. MAR02049, EC 1.14.13.67
   estrone + H+ + NADPH + O2 → 4-hydroxyestrone + H2O + NADP+  (cytosol)
   Genes: CYP3A4
   Evidence: PMID 9380738, 1449532, 9380738, 9380738, 9380738, 1449532, 1449532, 1449532

18. MAR02052, EC 2.1.1.6
   4-hydroxyestrone + SAM ⇌ 4-methoxyestrone + H+ + SAH  (cytosol)
   Genes: COMT or LRRC51 or TOMT
   Evidence: PMID 9380738, 11559542, 11559542, 11559542, 9380738, 11559542, 9380738, 9380738

19. MAR02076, EC 1.11.1.7, 1.11.1.8, 1.11.2.2
   4-hydroxyestrone + H+ + H2O2 ⇌ estrone-3,4-semiquinone + 2 H2O  (cytosol)
   Genes: MPO or TPO or PRDX6 or EPX or LPO

20. MAR02079
   estrone-3,4-semiquinone + O2 → estrone-3,4-quinone + H+ + O2-  (cytosol)
   Evidence: PMID 9380738, 9380738, 9380738

21. MAR02083, EC 2.5.1.18
   4-hydroxyestrone-2-S-glutathione ⇌ estrone-3,4-quinone + GSH  (cytosol)
   Genes: MGST1 or GSTO2 or GSTP1 or MGST2 or GSTT2 or GSTZ1 or GSTT2B or GSTM1 or GSTM5 or GSTM3 or MGST3 or GSTO1 or HPGDS or GSTM4 or GSTA4 or GSTA3 or GSTA5 or GSTK1 or GSTM2 or GSTA1 or GSTA2
   Evidence: PMID 9380738, 12119004, 12119004, 12119004, 9380738, 12119004, 9380738, 9380738

22. MAR02068, EC 2.5.1.18
   2-hydroxyestrone-1-S-glutathione ⇌ estrone-2,3-quinone + GSH  (cytosol)
   Genes: MGST1 or GSTO2 or GSTP1 or MGST2 or GSTT2 or GSTZ1 or GSTT2B or GSTM1 or GSTM5 or GSTM3 or MGST3 or GSTO1 or HPGDS or GSTM4 or GSTA4 or GSTA3 or GSTA5 or GSTK1 or GSTM2 or GSTA1 or GSTA2
   Evidence: PMID 9380738, 12119004, 12119004, 12119004, 12119004, 9380738, 9380738, 9380738

23. MAR02072, EC 2.5.1.18
   2-hydroxyestrone-4-S-glutathione ⇌ estrone-2,3-quinone + GSH  (cytosol)
   Genes: MGST1 or GSTO2 or GSTP1 or MGST2 or GSTT2 or GSTZ1 or GSTT2B or GSTM1 or GSTM5 or GSTM3 or MGST3 or GSTO1 or HPGDS or GSTM4 or GSTA4 or GSTA3 or GSTA5 or GSTK1 or GSTM2 or GSTA1 or GSTA2
   Evidence: PMID 9380738

24. MAR02095, EC 2.5.1.18
   17beta-estradiol-3,4-quinone + GSH ⇌ 4-hydroxy-17beta-estradiol-2-S-glutathione  (cytosol)
   Genes: MGST1 or GSTO2 or GSTP1 or MGST2 or GSTT2 or GSTZ1 or GSTT2B or GSTM1 or GSTM5 or GSTM3 or MGST3 or GSTO1 or HPGDS or GSTM4 or GSTA4 or GSTA3 or GSTA5 or GSTK1 or GSTM2 or GSTA1 or GSTA2
   Evidence: PMID 12119004, 9380738, 9380738, 12119004, 9380738, 12119004, 9380738, 12119004

25. MAR02106, EC 2.5.1.18
   17beta-estradiol-2,3-quinone + GSH ⇌ 2-hydroxy-17beta-estradiol-4-S-glutathione  (cytosol)
   Genes: MGST1 or GSTO2 or GSTP1 or MGST2 or GSTT2 or GSTZ1 or GSTT2B or GSTM1 or GSTM5 or GSTM3 or MGST3 or GSTO1 or HPGDS or GSTM4 or GSTA4 or GSTA3 or GSTA5 or GSTK1 or GSTM2 or GSTA1 or GSTA2
   Evidence: PMID 9705753

26. MAR02110, EC 2.5.1.18
   17beta-estradiol-2,3-quinone + GSH ⇌ 2-hydroxy-17beta-estradiol-1-S-glutathione  (cytosol)
   Genes: MGST1 or GSTO2 or GSTP1 or MGST2 or GSTT2 or GSTZ1 or GSTT2B or GSTM1 or GSTM5 or GSTM3 or MGST3 or GSTO1 or HPGDS or GSTM4 or GSTA4 or GSTA3 or GSTA5 or GSTK1 or GSTM2 or GSTA1 or GSTA2
   Evidence: PMID 9380738

27. MAR02053, EC 1.14.14.1
   estrone + H+ + NADPH + O2 → 16alpha-hydroxyestrone + H2O + NADP+  (cytosol)
   Genes: CYP3A43 or CYP2D6 or CYP3A5 or CYP2C18 or CYP2E1 or CYP2J2 or CYP19A1 or CYP1B1 or CYP2C9 or CYP2C8 or CYP1A1 or CYP1A2 or CYP4B1 or CYP2U1 or CYP3A4 or CYP3A7 or CYP2C19 or CYP2S1 or CYP4F11 or CYP4Z1 or CYP4F12 or CYP4X1 or CYP4F8 or CYP2B6 or CYP2F1 or CYP2A13 or CYP2A7 or CYP2A6
   Evidence: PMID 12038704, 10337002 Closed in the default model.

28. MAR02055, EC 1.14.13.67
   estrone + H+ + NADPH + O2 → 2-hydroxyestrone + H2O + NADP+  (cytosol)
   Genes: CYP3A4
   Evidence: PMID 9380738, 1449532, 9380738, 1449532, 9380738, 1449532, 9380738, 1449532

29. MAR02058, EC 2.1.1.6
   2-hydroxyestrone + SAM ⇌ 2-methoxyestrone + H+ + SAH  (cytosol)
   Genes: COMT or LRRC51 or TOMT
   Evidence: PMID 11559542, 9380738, 11559542, 9380738, 9380738, 11559542, 11559542, 9380738

30. MAR02060, EC 2.1.1.6
   2-hydroxy-3-methoxyestrone + H+ + SAH ⇌ 2-hydroxyestrone + SAM  (cytosol)
   Genes: COMT or LRRC51 or TOMT
   Evidence: PMID 9380738, 9380738, 11559542, 11559542, 9380738, 9380738, 11559542, 11559542

31. MAR02061, EC 1.11.1.7, 1.11.1.8, 1.11.2.2
   2-hydroxyestrone + H+ + H2O2 ⇌ estrone-2,3-semiquinone + 2 H2O  (cytosol)
   Genes: MPO or TPO or PRDX6 or EPX or LPO

32. MAR02064
   estrone-2,3-semiquinone + O2 → estrone-2,3-quinone + H+ + O2-  (cytosol)
   Evidence: PMID 9380738, 9380738, 9380738

33. MAR02043, EC 1.14.14.1
   estradiol-17beta + H+ + NADPH + O2 → 2-hydroxyestradiol-17beta + H2O + NADP+  (endoplasmic reticulum)
   Genes: CYP3A43 or CYP2D6 or CYP3A5 or CYP2C18 or CYP2E1 or CYP2J2 or CYP19A1 or CYP1B1 or CYP2C9 or CYP2C8 or CYP1A1 or CYP1A2 or CYP4B1 or CYP2U1 or CYP3A4 or CYP3A7 or CYP2C19 or CYP2S1 or CYP4F11 or CYP4Z1 or CYP4F12 or CYP4X1 or CYP4F8 or CYP2B6 or CYP2F1 or CYP2A13 or CYP2A7 or CYP2A6
   Evidence: PMID 9380738

34. MAR02047, EC 1.14.13.67
   estradiol-17beta + H+ + NADPH + O2 → 4-hydroxy-17beta-estradiol + H2O + NADP+  (endoplasmic reticulum)
   Genes: CYP3A4
   Evidence: PMID 1449532, 9380738, 9380738, 1449532, 1449532, 9380738, 9380738, 1449532 Closed in the default model.

35. MAR02051, EC 1.14.13.67
   estrone + H+ + NADPH + O2 → 4-hydroxyestrone + H2O + NADP+  (endoplasmic reticulum)
   Genes: CYP3A4
   Evidence: PMID 9380738, 1449532, 9380738, 9380738, 9380738, 1449532, 1449532, 1449532

36. MAR02078, EC 1.11.1.7, 1.11.1.8, 1.11.2.2
   4-hydroxyestrone + H+ + H2O2 ⇌ estrone-3,4-semiquinone + 2 H2O  (endoplasmic reticulum)
   Genes: MPO or TPO or PRDX6 or EPX or LPO

37. MAR02054, EC 1.14.14.1
   estrone + H+ + NADPH + O2 → 16alpha-hydroxyestrone + H2O + NADP+  (endoplasmic reticulum)
   Genes: CYP3A43 or CYP2D6 or CYP3A5 or CYP2C18 or CYP2E1 or CYP2J2 or CYP19A1 or CYP1B1 or CYP2C9 or CYP2C8 or CYP1A1 or CYP1A2 or CYP4B1 or CYP2U1 or CYP3A4 or CYP3A7 or CYP2C19 or CYP2S1 or CYP4F11 or CYP4Z1 or CYP4F12 or CYP4X1 or CYP4F8 or CYP2B6 or CYP2F1 or CYP2A13 or CYP2A7 or CYP2A6
   Evidence: PMID 12038704, 10337002

38. MAR02057, EC 1.14.13.67
   estrone + H+ + NADPH + O2 → 2-hydroxyestrone + H2O + NADP+  (endoplasmic reticulum)
   Genes: CYP3A4
   Evidence: PMID 9380738, 1449532, 9380738, 1449532, 9380738, 1449532, 9380738, 1449532

39. MAR02059, EC 2.1.1.6
   2-hydroxyestrone + SAM ⇌ 2-methoxyestrone + H+ + SAH  (endoplasmic reticulum)
   Genes: COMT or LRRC51 or TOMT
   Evidence: PMID 11559542, 9380738, 11559542, 9380738, 9380738, 11559542, 11559542, 9380738

40. MAR02063, EC 1.11.1.7, 1.11.1.8, 1.11.2.2
   2-hydroxyestrone + H+ + H2O2 ⇌ estrone-2,3-semiquinone + 2 H2O  (endoplasmic reticulum)
   Genes: MPO or TPO or PRDX6 or EPX or LPO

41. MAR02069, EC 2.5.1.18
   2-hydroxyestrone-1-S-glutathione ⇌ estrone-2,3-quinone + GSH  (mitochondria)
   Genes: MGST1 or GSTO2 or GSTP1 or MGST2 or GSTT2 or GSTZ1 or GSTT2B or GSTM1 or GSTM5 or GSTM3 or MGST3 or GSTO1 or HPGDS or GSTM4 or GSTA4 or GSTA3 or GSTA5 or GSTK1 or GSTM2 or GSTA1 or GSTA2
   Evidence: PMID 9380738, 12119004, 12119004, 12119004, 12119004, 9380738, 9380738, 9380738

42. MAR02073, EC 2.5.1.18
   2-hydroxyestrone-4-S-glutathione ⇌ estrone-2,3-quinone + GSH  (mitochondria)
   Genes: MGST1 or GSTO2 or GSTP1 or MGST2 or GSTT2 or GSTZ1 or GSTT2B or GSTM1 or GSTM5 or GSTM3 or MGST3 or GSTO1 or HPGDS or GSTM4 or GSTA4 or GSTA3 or GSTA5 or GSTK1 or GSTM2 or GSTA1 or GSTA2
   Evidence: PMID 9380738

43. MAR02084, EC 2.5.1.18
   4-hydroxyestrone-2-S-glutathione ⇌ estrone-3,4-quinone + GSH  (mitochondria)
   Genes: MGST1 or GSTO2 or GSTP1 or MGST2 or GSTT2 or GSTZ1 or GSTT2B or GSTM1 or GSTM5 or GSTM3 or MGST3 or GSTO1 or HPGDS or GSTM4 or GSTA4 or GSTA3 or GSTA5 or GSTK1 or GSTM2 or GSTA1 or GSTA2
   Evidence: PMID 9380738, 12119004, 12119004, 12119004, 9380738, 12119004, 9380738, 9380738

44. MAR02096, EC 2.5.1.18
   17beta-estradiol-3,4-quinone + GSH ⇌ 4-hydroxy-17beta-estradiol-2-S-glutathione  (mitochondria)
   Genes: MGST1 or GSTO2 or GSTP1 or MGST2 or GSTT2 or GSTZ1 or GSTT2B or GSTM1 or GSTM5 or GSTM3 or MGST3 or GSTO1 or HPGDS or GSTM4 or GSTA4 or GSTA3 or GSTA5 or GSTK1 or GSTM2 or GSTA1 or GSTA2
   Evidence: PMID 12119004, 9380738, 9380738, 12119004, 9380738, 12119004, 9380738, 12119004

45. MAR02107, EC 2.5.1.18
   17beta-estradiol-2,3-quinone + GSH ⇌ 2-hydroxy-17beta-estradiol-4-S-glutathione  (mitochondria)
   Genes: MGST1 or GSTO2 or GSTP1 or MGST2 or GSTT2 or GSTZ1 or GSTT2B or GSTM1 or GSTM5 or GSTM3 or MGST3 or GSTO1 or HPGDS or GSTM4 or GSTA4 or GSTA3 or GSTA5 or GSTK1 or GSTM2 or GSTA1 or GSTA2
   Evidence: PMID 9705753

46. MAR02111, EC 2.5.1.18
   17beta-estradiol-2,3-quinone + GSH ⇌ 2-hydroxy-17beta-estradiol-1-S-glutathione  (mitochondria)
   Genes: MGST1 or GSTO2 or GSTP1 or MGST2 or GSTT2 or GSTZ1 or GSTT2B or GSTM1 or GSTM5 or GSTM3 or MGST3 or GSTO1 or HPGDS or GSTM4 or GSTA4 or GSTA3 or GSTA5 or GSTK1 or GSTM2 or GSTA1 or GSTA2
   Evidence: PMID 9380738

47. MAR02070, EC 2.5.1.18
   2-hydroxyestrone-1-S-glutathione ⇌ estrone-2,3-quinone + GSH  (endoplasmic reticulum)
   Genes: MGST1 or GSTO2 or GSTP1 or MGST2 or GSTT2 or GSTZ1 or GSTT2B or GSTM1 or GSTM5 or GSTM3 or MGST3 or GSTO1 or HPGDS or GSTM4 or GSTA4 or GSTA3 or GSTA5 or GSTK1 or GSTM2 or GSTA1 or GSTA2
   Evidence: PMID 9380738, 12119004, 12119004, 12119004, 12119004, 9380738, 9380738, 9380738

48. MAR02074, EC 2.5.1.18
   2-hydroxyestrone-4-S-glutathione ⇌ estrone-2,3-quinone + GSH  (endoplasmic reticulum)
   Genes: MGST1 or GSTO2 or GSTP1 or MGST2 or GSTT2 or GSTZ1 or GSTT2B or GSTM1 or GSTM5 or GSTM3 or MGST3 or GSTO1 or HPGDS or GSTM4 or GSTA4 or GSTA3 or GSTA5 or GSTK1 or GSTM2 or GSTA1 or GSTA2
   Evidence: PMID 9380738

49. MAR02085, EC 2.5.1.18
   4-hydroxyestrone-2-S-glutathione ⇌ estrone-3,4-quinone + GSH  (endoplasmic reticulum)
   Genes: MGST1 or GSTO2 or GSTP1 or MGST2 or GSTT2 or GSTZ1 or GSTT2B or GSTM1 or GSTM5 or GSTM3 or MGST3 or GSTO1 or HPGDS or GSTM4 or GSTA4 or GSTA3 or GSTA5 or GSTK1 or GSTM2 or GSTA1 or GSTA2
   Evidence: PMID 9380738, 12119004, 12119004, 12119004, 9380738, 12119004, 9380738, 9380738

50. MAR02097, EC 2.5.1.18
   17beta-estradiol-3,4-quinone + GSH ⇌ 4-hydroxy-17beta-estradiol-2-S-glutathione  (endoplasmic reticulum)
   Genes: MGST1 or GSTO2 or GSTP1 or MGST2 or GSTT2 or GSTZ1 or GSTT2B or GSTM1 or GSTM5 or GSTM3 or MGST3 or GSTO1 or HPGDS or GSTM4 or GSTA4 or GSTA3 or GSTA5 or GSTK1 or GSTM2 or GSTA1 or GSTA2
   Evidence: PMID 12119004, 9380738, 9380738, 12119004, 9380738, 12119004, 9380738, 12119004

51. MAR02108, EC 2.5.1.18
   17beta-estradiol-2,3-quinone + GSH ⇌ 2-hydroxy-17beta-estradiol-4-S-glutathione  (endoplasmic reticulum)
   Genes: MGST1 or GSTO2 or GSTP1 or MGST2 or GSTT2 or GSTZ1 or GSTT2B or GSTM1 or GSTM5 or GSTM3 or MGST3 or GSTO1 or HPGDS or GSTM4 or GSTA4 or GSTA3 or GSTA5 or GSTK1 or GSTM2 or GSTA1 or GSTA2
   Evidence: PMID 9705753

52. MAR02112, EC 2.5.1.18
   17beta-estradiol-2,3-quinone + GSH ⇌ 2-hydroxy-17beta-estradiol-1-S-glutathione  (endoplasmic reticulum)
   Genes: MGST1 or GSTO2 or GSTP1 or MGST2 or GSTT2 or GSTZ1 or GSTT2B or GSTM1 or GSTM5 or GSTM3 or MGST3 or GSTO1 or HPGDS or GSTM4 or GSTA4 or GSTA3 or GSTA5 or GSTK1 or GSTM2 or GSTA1 or GSTA2
   Evidence: PMID 9380738

53. MAR02071, EC 2.5.1.18
   2-hydroxyestrone-1-S-glutathione ⇌ estrone-2,3-quinone + GSH  (peroxisome)
   Genes: MGST1 or GSTO2 or GSTP1 or MGST2 or GSTT2 or GSTZ1 or GSTT2B or GSTM1 or GSTM5 or GSTM3 or MGST3 or GSTO1 or HPGDS or GSTM4 or GSTA4 or GSTA3 or GSTA5 or GSTK1 or GSTM2 or GSTA1 or GSTA2
   Evidence: PMID 9380738, 12119004, 12119004, 12119004, 12119004, 9380738, 9380738, 9380738

54. MAR02075, EC 2.5.1.18
   2-hydroxyestrone-4-S-glutathione ⇌ estrone-2,3-quinone + GSH  (peroxisome)
   Genes: MGST1 or GSTO2 or GSTP1 or MGST2 or GSTT2 or GSTZ1 or GSTT2B or GSTM1 or GSTM5 or GSTM3 or MGST3 or GSTO1 or HPGDS or GSTM4 or GSTA4 or GSTA3 or GSTA5 or GSTK1 or GSTM2 or GSTA1 or GSTA2
   Evidence: PMID 9380738

55. MAR02086, EC 2.5.1.18
   4-hydroxyestrone-2-S-glutathione ⇌ estrone-3,4-quinone + GSH  (peroxisome)
   Genes: MGST1 or GSTO2 or GSTP1 or MGST2 or GSTT2 or GSTZ1 or GSTT2B or GSTM1 or GSTM5 or GSTM3 or MGST3 or GSTO1 or HPGDS or GSTM4 or GSTA4 or GSTA3 or GSTA5 or GSTK1 or GSTM2 or GSTA1 or GSTA2
   Evidence: PMID 9380738, 12119004, 12119004, 12119004, 9380738, 12119004, 9380738, 9380738

56. MAR02098, EC 2.5.1.18
   17beta-estradiol-3,4-quinone + GSH ⇌ 4-hydroxy-17beta-estradiol-2-S-glutathione  (peroxisome)
   Genes: MGST1 or GSTO2 or GSTP1 or MGST2 or GSTT2 or GSTZ1 or GSTT2B or GSTM1 or GSTM5 or GSTM3 or MGST3 or GSTO1 or HPGDS or GSTM4 or GSTA4 or GSTA3 or GSTA5 or GSTK1 or GSTM2 or GSTA1 or GSTA2
   Evidence: PMID 12119004, 9380738, 9380738, 12119004, 9380738, 12119004, 9380738, 12119004

57. MAR02109, EC 2.5.1.18
   17beta-estradiol-2,3-quinone + GSH ⇌ 2-hydroxy-17beta-estradiol-4-S-glutathione  (peroxisome)
   Genes: MGST1 or GSTO2 or GSTP1 or MGST2 or GSTT2 or GSTZ1 or GSTT2B or GSTM1 or GSTM5 or GSTM3 or MGST3 or GSTO1 or HPGDS or GSTM4 or GSTA4 or GSTA3 or GSTA5 or GSTK1 or GSTM2 or GSTA1 or GSTA2
   Evidence: PMID 9705753

58. MAR02113, EC 2.5.1.18
   17beta-estradiol-2,3-quinone + GSH ⇌ 2-hydroxy-17beta-estradiol-1-S-glutathione  (peroxisome)
   Genes: MGST1 or GSTO2 or GSTP1 or MGST2 or GSTT2 or GSTZ1 or GSTT2B or GSTM1 or GSTM5 or GSTM3 or MGST3 or GSTO1 or HPGDS or GSTM4 or GSTA4 or GSTA3 or GSTA5 or GSTK1 or GSTM2 or GSTA1 or GSTA2
   Evidence: PMID 9380738

59. MAR02089, EC 1.11.1.7, 1.11.1.8, 1.11.2.2
   17beta-estradiol-3,4-semiquinone + 2 H2O ⇌ 4-hydroxy-17beta-estradiol + H2O2  (lysosome)
   Genes: MPO or TPO or PRDX6 or EPX or LPO

60. MAR02091
   17beta-estradiol-3,4-semiquinone + O2 → 17beta-estradiol-3,4-quinone + O2-  (cytosol)
   Evidence: PMID 9380738, 9380738, 9380738

61. MAR02100, EC 1.11.1.7, 1.11.1.8, 1.11.2.2
   17beta-estradiol-2,3-semiquinone + 2 H2O ⇌ 2-hydroxyestradiol-17beta + H+ + H2O2  (lysosome)
   Genes: MPO or TPO or PRDX6 or EPX or LPO

62. MAR02102
   17beta-estradiol-2,3-semiquinone + O2 → 17beta-estradiol-2,3-quinone + H+ + O2-  (cytosol)
   Evidence: PMID 9380738, 9380738, 9380738